Ascorbate and aldarate metabolism - Halomonas sp. 'Soap Lake #7'
KEGG pathway haso00053
Organism: Halomonas sp. 'Soap Lake #7' (Prokaryotes > Bacteria > other Gammaproteobacteria > Halomonas)
Genes are placed on KEGG's reference pathway by orthology. The organism may not use every step.
Only part of this genome's gene assignments is listed here.
Class: Metabolism > Carbohydrate metabolism

## Reactions
  UDP-glucose => UDP-glucuronate. UDP-glucose + H2O + 2 NAD+ <=> UDP-glucuronate + 2 NADH + 2 H+ (R00286, EC 1.1.1.22). Catalysed by UDPglucose 6-dehydrogenase: B2G49_04180, B2G49_07165.
  D-Glucuronolactone <=> D-Glucarate. D-Glucuronolactone + NAD+ + 2 H2O <=> D-Glucarate + NADH + H+ (R02957, EC 1.2.1.3). Catalysed by aldehyde dehydrogenase (NAD+): B2G49_15590, B2G49_15635, B2G49_18605.
  2,5-Dioxopentanoate <=> 2-Oxoglutarate. 2,5-Dioxopentanoate + NADP+ + H2O <=> 2-Oxoglutarate + NADPH + H+ (R00264, EC 1.2.1.26, 1.2.1.3). Catalysed by aldehyde dehydrogenase (NAD+): B2G49_15590, B2G49_15635, B2G49_18605; 2,5-dioxopentanoate dehydrogenase: B2G49_02285.
